10-trans-heptadecenoyl-CoA degradation (MFE-dependent, yeast) in an organism or community that the file does not name
Subsystem of filtered-Reactions.tbl (DriesClose/Validation-PaRMMoSaHN), a genome-scale metabolic model of an organism or community that the file does not name. It holds 19 reactions and 1 gene.

1. Succinyl-CoA:acetyl-CoA C-acyltransferase (rxn00598_c0), EC 2.3.1.9, 2.3.1.16
   CoA + 3-Oxoadipyl-CoA => Acetyl-CoA + Succinyl-CoA  (cytosol)
   Genes: OCPOBL_18985

2. acetyl-CoA:propanoyl-CoA 2-C-acetyltransferase (rxn00676_c0), EC 2.3.1.9, 2.3.1.16
   Acetyl-CoA + Propionyl-CoA <=> CoA + 2-Methylacetoacetyl-CoA  (cytosol)
   Genes: OCPOBL_18985

3. butanoyl-CoA:acetyl-CoA C-butanoyltransferase (rxn00874_c0), EC 2.3.1.9, 2.3.1.16
   Acetyl-CoA + Butyryl-CoA <=> CoA + 3-Oxohexanoyl-CoA  (cytosol)
   Genes: OCPOBL_18985

4. Octanoyl-CoA:acetyl-CoA C-acyltransferase (rxn02680_c0), EC 2.3.1.9, 2.3.1.16
   Acetyl-CoA + Octanoyl-CoA <=> CoA + 3-Oxodecanoyl-CoA  (cytosol)
   Genes: OCPOBL_18985

5. myristoyl-CoA:acetylCoA C-myristoyltransferase (rxn02804_c0), EC 2.3.1.9, 2.3.1.16
   Acetyl-CoA + Myristoyl-CoA <=> CoA + 3-Oxopalmitoyl-CoA  (cytosol)
   Genes: OCPOBL_18985

6. Decanoyl-CoA:acetyl-CoA C-acyltransferase (rxn03243_c0), EC 2.3.1.9, 2.3.1.16
   Acetyl-CoA + Decanoyl-CoA <=> CoA + 3-Oxododecanoyl-CoA  (cytosol)
   Genes: OCPOBL_18985

7. Hexanoyl-CoA:acetyl-CoA C-acyltransferase (rxn03248_c0), EC 2.3.1.9, 2.3.1.16
   Acetyl-CoA + Hexanoyl-CoA <=> CoA + 3-Oxooctanoyl-CoA  (cytosol)
   Genes: OCPOBL_18985

8. rxn03796 (rxn03796_c0), EC 2.3.1.9, 2.3.1.16
   CoA + Benzoyl acetyl-CoA <=> H+ + Acetyl-CoA + Benzoyl-CoA  (cytosol)
   Genes: OCPOBL_18985

9. Acyl-CoA:acetyl-CoA C-acyltransferase (rxn05831_c0), EC 2.3.1.9, 2.3.1.16
   Acetyl-CoA + Acyl-CoA <=> CoA + 3-Oxoacyl-CoA  (cytosol)
   Genes: OCPOBL_18985

10. Lauroyl-CoA:acetyl-CoA C-acyltransferase (rxn06510_c0), EC 2.3.1.9, 2.3.1.16
   Acetyl-CoA + Lauroyl-CoA <=> CoA + 3-Oxotetradecanoyl-CoA  (cytosol)
   Genes: OCPOBL_18985

11. rxn07681 (rxn07681_c0), EC 2.3.1.9, 2.3.1.16
   Acetyl-CoA + OPC6-CoA <=> CoA + 3-Oxo-OPC8-CoA  (cytosol)
   Genes: OCPOBL_18985

12. rxn07685 (rxn07685_c0), EC 2.3.1.9, 2.3.1.16
   Acetyl-CoA + OPC4-CoA <=> CoA + 3-Oxo-OPC6-CoA  (cytosol)
   Genes: OCPOBL_18985

13. rxn07689 (rxn07689_c0), EC 2.3.1.9, 2.3.1.16
   Acetyl-CoA + (+)-7-Isojasmonic acid CoA <=> CoA + 3-Oxo-OPC4-CoA  (cytosol)
   Genes: OCPOBL_18985

14. rxn07727 (rxn07727_c0), EC 2.3.1.9, 2.3.1.16
   Acetyl-CoA + (4Z,7Z,10Z,13Z,16Z,19Z)-Docosahexaenoyl-CoA <=> CoA + (6Z,9Z,12Z,15Z,18Z,21Z)-3-Oxotetracosahexa-6,9,12,15,18,21-enoyl-CoA  (cytosol)
   Genes: OCPOBL_18985

15. rxn07743 (rxn07743_c0), EC 2.3.1.9, 2.3.1.16
   Acetyl-CoA + (4Z,7Z,10Z,13Z,16Z)-Docosapentaenoyl-CoA <=> CoA + (6Z,9Z,12Z,15Z,18Z)-3-Oxotetracosapenta-6,9,12,15,18-enoyl-CoA  (cytosol)
   Genes: OCPOBL_18985

16. 7-methyl-3-oxo-6-octenoyl-CoA:acetyl-CoA C-acyltransferase (rxn07880_c0), EC 2.3.1.9, 2.3.1.16
   CoA + 7-Methyl-3-oxo-6-octenoyl-CoA <=> Acetyl-CoA + 5-Methylhex-4-enoyl-CoA  (cytosol)
   Genes: OCPOBL_18985

17. 3-methylcrotonyl-CoA:acetyl-CoA C-acyltransferase (rxn07884_c0), EC 2.3.1.9, 2.3.1.16
   CoA + 5-Methyl-3-oxo-4-hexenoyl-CoA <=> H+ + Acetyl-CoA + Dimethylacryloyl-CoA  (cytosol)
   Genes: OCPOBL_18985

18. acetyl-CoA C-acyltransferase, putative / 3-ketoacyl-CoA thiolase, putative (rxn03288_c0), EC 2.3.1.9, 2.3.1.16
   CoA + 3alpha,7alpha-Dihydroxy-5beta-24-oxocholestanoyl-CoA => Propionyl-CoA + Chenodeoxyglycocholoyl-CoA  (cytosol)
   Genes: OCPOBL_18985

19. 3-ketoacyl-CoA thiolase (rxn08767_c0), EC 2.3.1.9, 2.3.1.16
   CoA + 3-Oxostearoyl-CoA => H+ + Acetyl-CoA + Palmitoyl-CoA  (cytosol)
   Genes: OCPOBL_18985